One subsystem of clo.ace.001 (qks1lver/mass), a genome-scale metabolic model of Clostridium acetobutylicum ATCC 824: 13 reactions and 1 gene.

- L-Serine ⇌ H2O + 2-Aminoacrylate in the cytoplasm. L-serine ammonia-lyase (EC 4.3.1.17), encoded by Unassigned.
- Hydrogen sulfide + O-Acetyl-L-homoserine → 0.3 H+ + Acetate + L-Homocysteine in the cytoplasm. O-acetylhomoserine aminocarboxypropyltransferase (EC 2.5.1.49), encoded by Unassigned.
- Hydrogen sulfide + O-Succinyl-L-homoserine ⇌ 0.25 H+ + Succinate + L-Homocysteine in the cytoplasm. cystathionine gamma-synthase|Unassigned (EC 2.5.1.48, 2.5.1.-), encoded by Unassigned.
- 0.01 H+ + H2O + 5'-Methylthioadenosine ⇌ Adenine + 5-Methylthio-D-ribose in the cytoplasm. adenosylhomocysteine nucleosidase|methylthioadenosine nucleosidase (EC 3.2.2.9, 3.2.2.16), encoded by Unassigned.
- H+ + O-Acetyl-L-homoserine + Thiosulfate + Thioredoxin → Acetate + L-Homocysteine + Sulfite + Thioredoxin disulfide in the cytoplasm. Unassigned, encoded by Unassigned.
- 0.99 H+ + H2O + L-Cystine ⇌ Pyruvate + NH3 + Thiocysteine in the cytoplasm. cystathionine gamma-lyase|cystathionine beta-lyase (EC 4.4.1.1, 4.4.1.8), encoded by Unassigned.
- 2-Oxoglutarate + L-Cysteate ⇌ L-Glutamate + 3-Sulfopyruvate in the cytoplasm. aspartate transaminase (EC 2.6.1.1), encoded by Unassigned.
- 2-Oxoglutarate + L-Cysteine ⇌ 0.01 H+ + L-Glutamate + Mercaptopyruvate in the cytoplasm. aspartate transaminase (EC 2.6.1.1), encoded by Unassigned.
- 2-Oxoglutarate + 3-Sulfino-L-alanine ⇌ L-Glutamate + 3-Sulfinylpyruvate in the cytoplasm. aspartate transaminase (EC 2.6.1.1), encoded by Unassigned.
- NAD+ + 3-Mercaptolactate ⇌ H+ + NADH + Mercaptopyruvate in the cytoplasm. L-lactate dehydrogenase (EC 1.1.1.27), encoded by Unassigned.
- S-Adenosyl-L-methionine + DNA cytosine ⇌ S-Adenosyl-L-homocysteine + DNA 5-methylcytosine in the cytoplasm. DNA (cytosine-5-)-methyltransferase (EC 2.1.1.37), encoded by Unassigned.
- H+ + O-Acetyl-L-serine + Thiosulfate + Thioredoxin → L-Cysteine + Acetate + Sulfite + Thioredoxin disulfide in the cytoplasm. cysteine synthase|O-acetylhomoserine aminocarboxypropyltransferase (EC 2.5.1.47, 2.5.1.49), encoded by Unassigned.
- L-Cysteine + O-Acetyl-L-homoserine → 1.01 H+ + Acetate + Cystathionine in the cytoplasm. cystathionine gamma-synthase (EC 2.5.1.48), encoded by Unassigned.

Subsystem: cysteine and methionine metabolism